A KEGG organism pathway
Organism: Vibrio parahaemolyticus O1:Kuk FDA_R31 (Prokaryotes > Bacteria > other Gammaproteobacteria > Vibrio)
The steps and any description are KEGG's general ones. This genome's genes are matched to them by orthology.

[Reaction sequence 1]
1. Pyruvate + Thiamin diphosphate => 2-(alpha-Hydroxyethyl)thiamine diphosphate. Pyruvate + Thiamin diphosphate <=> 2-(alpha-Hydroxyethyl)thiamine diphosphate + CO2 (R00014, EC 1.2.4.1). Catalysed by pyruvate dehydrogenase E1 component: aceE (M634_14970).
2. 2-(alpha-Hydroxyethyl)thiamine diphosphate + Enzyme N6-(lipoyl)lysine <=> [Dihydrolipoyllysine-residue acetyltransferase] S-acetyldihydrolipoyllysine + Thiamin diphosphate (R03270, EC 1.2.4.1). Catalysed by pyruvate dehydrogenase E1 component: aceE.
3. [Dihydrolipoyllysine-residue acetyltransferase] S-acetyldihydrolipoyllysine => Acetyl-CoA + Enzyme N6-(dihydrolipoyl)lysine. Acetyl-CoA + Enzyme N6-(dihydrolipoyl)lysine <=> CoA + [Dihydrolipoyllysine-residue acetyltransferase] S-acetyldihydrolipoyllysine (R02569, EC 2.3.1.12). Catalysed by pyruvate dehydrogenase E2 component (dihydrolipoyllysine-residue acetyltransferase): M634_14965.
- Alternative to steps 1-3: Pyruvate => Acetyl-CoA. Pyruvate + CoA + NAD+ <=> Acetyl-CoA + CO2 + NADH + H+ (R00209, EC 1.2.1.104). Catalysed by pyruvate dehydrogenase E1 component: aceE; dihydrolipoyl dehydrogenase: M634_14960; pyruvate dehydrogenase E2 component (dihydrolipoyllysine-residue acetyltransferase): M634_14965.
4. Enzyme N6-(dihydrolipoyl)lysine <=> Enzyme N6-(lipoyl)lysine. Enzyme N6-(dihydrolipoyl)lysine + NAD+ <=> Enzyme N6-(lipoyl)lysine + NADH + H+ (R07618, EC 1.8.1.4). Catalysed by dihydrolipoyl dehydrogenase: M634_14960.

[Reaction sequence 2]
1. Octanoyl-[acp] => [Lipoyl-carrier protein E2]-N6-octanoyl-L-lysine. Octanoyl-[acp] + Lipoyl-carrier protein E2 <=> [Lipoyl-carrier protein E2]-N6-octanoyl-L-lysine + Acyl-carrier protein (R12427, EC 2.3.1.181). Catalysed by lipoyl(octanoyl) transferase: M634_05495.
2. [Lipoyl-carrier protein E2]-N6-octanoyl-L-lysine => Enzyme N6-(dihydrolipoyl)lysine. [Lipoyl-carrier protein E2]-N6-octanoyl-L-lysine + [Fe-S] cluster scaffold protein carrying a [4Fe-4S]2+ cluster + 2 S-Adenosyl-L-methionine + 2 Reduced [2Fe-2S] ferredoxin + 8 H+ <=> Enzyme N6-(dihydrolipoyl)lysine + [Fe-S] cluster scaffold protein + 2 Hydrogen sulfide + 4 Fe2+ + 2 L-Methionine + 2 5'-Deoxyadenosine + 2 Oxidized [2Fe-2S] ferredoxin (R12423, EC 2.8.1.8). Catalysed by lipoyl synthase: M634_05490.
3. From the substrate of step 1: Octanoyl-[acp] => [Glycine cleavage system H]-N6-octanoyl-L-lysine. Octanoyl-[acp] + Glycine cleavage system H <=> [Glycine cleavage system H]-N6-octanoyl-L-lysine + Acyl-carrier protein (R12428, EC 2.3.1.181). Catalysed by lipoyl(octanoyl) transferase: M634_05495.
4. [Glycine cleavage system H]-N6-octanoyl-L-lysine => Dihydrolipoylprotein. [Glycine cleavage system H]-N6-octanoyl-L-lysine + [Fe-S] cluster scaffold protein carrying a [4Fe-4S]2+ cluster + 2 S-Adenosyl-L-methionine + 2 Reduced [2Fe-2S] ferredoxin + 8 H+ <=> Dihydrolipoylprotein + [Fe-S] cluster scaffold protein + 2 Hydrogen sulfide + 4 Fe2+ + 2 L-Methionine + 2 5'-Deoxyadenosine + 2 Oxidized [2Fe-2S] ferredoxin (R12424, EC 2.8.1.8). Catalysed by lipoyl synthase: M634_05490.

[Reaction sequence 3]
1. Glycine + Lipoylprotein <=> [Protein]-S8-aminomethyldihydrolipoyllysine + CO2 (R03425, EC 1.4.4.2). Catalysed by glycine cleavage system P protein (glycine dehydrogenase): M634_21975.
2. [Protein]-S8-aminomethyldihydrolipoyllysine + Tetrahydrofolate <=> Dihydrolipoylprotein + 5,10-Methylenetetrahydrofolate + Ammonia (R04125, EC 2.1.2.10). Catalysed by glycine cleavage system T protein (aminomethyltransferase): gcvT (M634_21995).
3. Dihydrolipoylprotein <=> Lipoylprotein. Dihydrolipoylprotein + NAD+ <=> Lipoylprotein + NADH + H+ (R03815, EC 1.8.1.4). Catalysed by dihydrolipoyl dehydrogenase: M634_14960.
4. From the substrate of step 2: Glycine + Tetrahydrofolate => Ammonia + 5,10-Methylenetetrahydrofolate. Glycine + Tetrahydrofolate + NAD+ <=> 5,10-Methylenetetrahydrofolate + Ammonia + CO2 + NADH + H+ (R01221, EC 1.4.1.27). Catalysed by glycine cleavage system P protein (glycine dehydrogenase): M634_21975; dihydrolipoyl dehydrogenase: M634_14960; glycine cleavage system T protein (aminomethyltransferase): gcvT; glycine cleavage system H protein: M634_21980.

[Further reactions]
- Links Enzyme N6-(dihydrolipoyl)lysine + 2-Methylpropanoyl-CoA and [Dihydrolipoyllysine-residue (2-methylpropanoyl)transferase] S-(2-methylpropanoyl)dihydrolipoyllysine. 2-Methylpropanoyl-CoA + Enzyme N6-(dihydrolipoyl)lysine <=> CoA + [Dihydrolipoyllysine-residue (2-methylpropanoyl)transferase] S-(2-methylpropanoyl)dihydrolipoyllysine (R02662, EC 2.3.1.168). Catalysed by 2-oxoisovalerate dehydrogenase E2 component (dihydrolipoyl transacylase): M634_23320.
- Links Enzyme N6-(dihydrolipoyl)lysine + (S)-2-Methylbutanoyl-CoA and [Dihydrolipoyllysine-residue (2-methylpropanoyl)transferase] S-(2-methylbutanoyl)dihydrolipoyllysine. (S)-2-Methylbutanoyl-CoA + Enzyme N6-(dihydrolipoyl)lysine <=> CoA + [Dihydrolipoyllysine-residue (2-methylpropanoyl)transferase] S-(2-methylbutanoyl)dihydrolipoyllysine (R03174, EC 2.3.1.168). Catalysed by 2-oxoisovalerate dehydrogenase E2 component (dihydrolipoyl transacylase): M634_23320.
- Links Enzyme N6-(dihydrolipoyl)lysine + 3-Methylbutanoyl-CoA and [Dihydrolipoyllysine-residue (2-methylpropanoyl)transferase] S-(3-methylbutanoyl)dihydrolipoyllysine. 3-Methylbutanoyl-CoA + Enzyme N6-(dihydrolipoyl)lysine <=> CoA + [Dihydrolipoyllysine-residue (2-methylpropanoyl)transferase] S-(3-methylbutanoyl)dihydrolipoyllysine (R04097, EC 2.3.1.168). Catalysed by 2-oxoisovalerate dehydrogenase E2 component (dihydrolipoyl transacylase): M634_23320.
- 2-Oxoglutarate + Thiamin diphosphate => 3-Carboxy-1-hydroxypropyl-ThPP. 2-Oxoglutarate + Thiamin diphosphate <=> 3-Carboxy-1-hydroxypropyl-ThPP + CO2 (R00621, EC 1.2.4.2). Catalysed by 2-oxoglutarate dehydrogenase E1 component: M634_06245.
- 3-Carboxy-1-hydroxypropyl-ThPP + Enzyme N6-(lipoyl)lysine <=> [Dihydrolipoyllysine-residue succinyltransferase] S-succinyldihydrolipoyllysine + Thiamin diphosphate (R03316, EC 1.2.4.2). Catalysed by 2-oxoglutarate dehydrogenase E1 component: M634_06245.
- Links Thiamin diphosphate + 3-Methyl-2-oxobutanoic acid and 2-Methyl-1-hydroxypropyl-ThPP. 3-Methyl-2-oxobutanoic acid + Thiamin diphosphate <=> 2-Methyl-1-hydroxypropyl-ThPP + CO2 (R07599, EC 1.2.4.4). Catalysed by 2-oxoisovalerate dehydrogenase E1 component subunit alpha: M634_23310; 2-oxoisovalerate dehydrogenase E1 component subunit beta: M634_23315.
- Links 2-Methyl-1-hydroxypropyl-ThPP + Enzyme N6-(lipoyl)lysine and Thiamin diphosphate + [Dihydrolipoyllysine-residue (2-methylpropanoyl)transferase] S-(2-methylpropanoyl)dihydrolipoyllysine. 2-Methyl-1-hydroxypropyl-ThPP + Enzyme N6-(lipoyl)lysine <=> [Dihydrolipoyllysine-residue (2-methylpropanoyl)transferase] S-(2-methylpropanoyl)dihydrolipoyllysine + Thiamin diphosphate (R07600, EC 1.2.4.4). Catalysed by 2-oxoisovalerate dehydrogenase E1 component subunit alpha: M634_23310; 2-oxoisovalerate dehydrogenase E1 component subunit beta: M634_23315.
- Links Thiamin diphosphate + 4-Methyl-2-oxopentanoate and 3-Methyl-1-hydroxybutyl-ThPP. 4-Methyl-2-oxopentanoate + Thiamin diphosphate <=> 3-Methyl-1-hydroxybutyl-ThPP + CO2 (R07601, EC 1.2.4.4). Catalysed by 2-oxoisovalerate dehydrogenase E1 component subunit alpha: M634_23310; 2-oxoisovalerate dehydrogenase E1 component subunit beta: M634_23315.
- Links 3-Methyl-1-hydroxybutyl-ThPP + Enzyme N6-(lipoyl)lysine and Thiamin diphosphate + [Dihydrolipoyllysine-residue (2-methylpropanoyl)transferase] S-(3-methylbutanoyl)dihydrolipoyllysine. 3-Methyl-1-hydroxybutyl-ThPP + Enzyme N6-(lipoyl)lysine <=> [Dihydrolipoyllysine-residue (2-methylpropanoyl)transferase] S-(3-methylbutanoyl)dihydrolipoyllysine + Thiamin diphosphate (R07602, EC 1.2.4.4). Catalysed by 2-oxoisovalerate dehydrogenase E1 component subunit alpha: M634_23310; 2-oxoisovalerate dehydrogenase E1 component subunit beta: M634_23315.
- Links Thiamin diphosphate + (S)-3-Methyl-2-oxopentanoic acid and 2-Methyl-1-hydroxybutyl-ThPP. (S)-3-Methyl-2-oxopentanoic acid + Thiamin diphosphate <=> 2-Methyl-1-hydroxybutyl-ThPP + CO2 (R07603, EC 1.2.4.4). Catalysed by 2-oxoisovalerate dehydrogenase E1 component subunit alpha: M634_23310; 2-oxoisovalerate dehydrogenase E1 component subunit beta: M634_23315.
- Links 2-Methyl-1-hydroxybutyl-ThPP + Enzyme N6-(lipoyl)lysine and Thiamin diphosphate + [Dihydrolipoyllysine-residue (2-methylpropanoyl)transferase] S-(2-methylbutanoyl)dihydrolipoyllysine. 2-Methyl-1-hydroxybutyl-ThPP + Enzyme N6-(lipoyl)lysine <=> [Dihydrolipoyllysine-residue (2-methylpropanoyl)transferase] S-(2-methylbutanoyl)dihydrolipoyllysine + Thiamin diphosphate (R07604, EC 1.2.4.4). Catalysed by 2-oxoisovalerate dehydrogenase E1 component subunit alpha: M634_23310; 2-oxoisovalerate dehydrogenase E1 component subunit beta: M634_23315.
- [Dihydrolipoyllysine-residue succinyltransferase] S-glutaryldihydrolipoyllysine => Enzyme N6-(dihydrolipoyl)lysine + Glutaryl-CoA. Glutaryl-CoA + Enzyme N6-(dihydrolipoyl)lysine <=> CoA + [Dihydrolipoyllysine-residue succinyltransferase] S-glutaryldihydrolipoyllysine (R02571, EC 2.3.1.61). Catalysed by 2-oxoglutarate dehydrogenase E2 component (dihydrolipoamide succinyltransferase): M634_06250.
- [Dihydrolipoyllysine-residue succinyltransferase] S-succinyldihydrolipoyllysine => Succinyl-CoA + Enzyme N6-(dihydrolipoyl)lysine. Succinyl-CoA + Enzyme N6-(dihydrolipoyl)lysine <=> CoA + [Dihydrolipoyllysine-residue succinyltransferase] S-succinyldihydrolipoyllysine (R02570, EC 2.3.1.61). Catalysed by 2-oxoglutarate dehydrogenase E2 component (dihydrolipoamide succinyltransferase): M634_06250.

This pathway is Lipoic acid metabolism - Vibrio parahaemolyticus O1:Kuk FDA_R31.
KEGG pathway vpf00785
Class: Metabolism > Metabolism of cofactors and vitamins

[Modules complete in this genome]
- Glycine cleavage system (M00621)
- Pyruvate oxidation, pyruvate => acetyl-CoA (M00307)
- Lipoic acid biosynthesis, plants and bacteria, octanoyl-ACP => dihydrolipoyl-E2/H (M00881)
